1263007.0 (lanl/friendlyNets): Vitamin B6 metabolism
Organism: Firmicutes bacterium CAG:176
5 reactions and 3 genes.
The model file names no subsystems; reactions are grouped by the subsystem or pathway that their identifiers have in BiGG, VMH, KEGG or MetaCyc, so a group may be only a fragment of its pathway.

reaction | equation | compartment | EC | gene rule | PMID
rxn00124_c0: ATP:pyridoxal 5'-phosphotransferase | Pyridoxal + ATP => Pyridoxal phosphate + ADP + H+ | cytosol | 2.7.1.35 | CDA81113.1 | -
rxn03446_c0: O-Phospho-4-hydroxy-L-threonine phospho-lyase (adding water) | 4-(Phosphonooxy)-threonine + H2O => 4-Hydroxy-L-threonine + Phosphate | cytosol | 4.2.3.1 | CDA80889.1 | -
rxn01396_c0: ATP:pyridoxine 5'-phosphotransferase | Pyridoxol + ATP => Pyridoxine phosphate + ADP + H+ | cytosol | 2.7.1.-, 2.7.1.35 | CDA81113.1 | -
rxn01807_c0: ATP:pyridoxal 5'-phosphotransferase | PM + ATP => Pyridoxamine phosphate + ADP + H+ | cytosol | 2.7.1.35 | CDA81113.1 | -
rxn03445_c0: O-Phospho-4-hydroxy-L-threonine:2-oxoglutarate aminotransferase | 2-Oxoglutarate + 4-(Phosphonooxy)-threonine <=> 2-Oxo-3-hydroxy-4-phosphobutanoate + L-Glutamate | cytosol | 2.6.1.52 | CDA81920.1 | -

Genes: CDA81113.1, CDA80889.1, CDA81920.1